TBhypo2152_SEED_model (celawson87/reverseEcology), a genome-scale metabolic model of an organism or community that the file does not name: subsystems with one or two reactions
The model file names no subsystems; reactions are grouped by the subsystem or pathway that their identifiers have in BiGG, VMH, KEGG or MetaCyc, so a group may be only a fragment of its pathway.

1. ATP:D-xylulose 5-phosphotransferase, EC 2.7.1.17
   ATP + D-Lyxulose <-> D-Xylulose5-phosphate + ADP  (cytosol_0)
   Genes: kb|g.261680.CDS.152
2. UDPglucose:NAD+ oxidoreductase, EC 1.1.1.22
   H2O + UDP-glucose + 2 NAD <-> 3 H+ + 2 NADH + UDPglucuronate  (cytosol_0)
   Genes: kb|g.261680.CDS.185
Subsystem: Pentose and glucuronate interconversions

1. D-Glucose-6-phosphate:NADP+ 1-oxoreductase, EC 1.1.1.49
   NADP + D-glucose-6-phosphate <-> H+ + 6-phospho-D-glucono-1-5-lactone + NADPH  (cytosol_0)
   Genes: kb|g.261680.CDS.711
Subsystem: pentose phosphate pathway (oxidative branch) I

1. ATP:D-fructose-6-phosphate 1-phosphotransferase, EC 2.7.1.11
   ATP + D-fructose-6-phosphate <-> ADP + D-fructose-1,6-bisphosphate  (cytosol_0)
   Genes: kb|g.261680.CDS.519
2. D-Fructose-1,6-bisphosphate D-glyceraldehyde-3-phosphate-lyase, EC 4.1.2.13
   D-fructose-1,6-bisphosphate <-> Glyceraldehyde3-phosphate + Glycerone-phosphate  (cytosol_0)
   Genes: kb|g.261680.CDS.774
Subsystem: Methane metabolism

1. S-(2-Hydroxyacyl)glutathione hydrolase, EC 3.1.2.6
   H2O + (R)-S-Lactoylglutathione -> H+ + GSH + D-Lactate  (cytosol_0)
   Genes: kb|g.261680.CDS.14
2. (S)-Lactate:ferricytochrome-c 2-oxidoreductase, EC 1.1.2.3
   L-Lactate + 2 Cytochrome c3+ <-> 2 H+ + Pyruvate + 2 Cytochrome c2+  (cytosol_0)
   Genes: kb|g.261680.CDS.109
Subsystem: Pyruvate metabolism

1. UDP-N-acetylmuramoyl-L-alanine:D-glutamate ligase(ADP-forming), EC 6.3.2.9
   UDP-N-acetylmuramoyl-L-alanine + D-Glutamate + ATP -> H+ + Phosphate + UDP-N-acetylmuramoyl-L-alanyl-D-glutamate + ADP  (cytosol_0)
   Genes: kb|g.261680.CDS.428
Subsystem: D-Glutamine and D-glutamate metabolism

1. GTP 7,8-8,9-dihydrolase, EC 3.5.4.16
   H2O + GTP -> H+ + 7,8-Dihydroneopterin 3'-triphosphate + Formate  (cytosol_0)
   Genes: kb|g.261680.CDS.832
Subsystem: superpathway of chorismate metabolism

1. L-Alanine racemase, EC 5.1.1.1
   L-Alanine <-> D-Alanine  (cytosol_0)
   Genes: kb|g.261680.CDS.517
Subsystem: D-Alanine metabolism

1. ATP:riboflavin 5'-phosphotransferase, EC 2.7.1.26
   ATP + Riboflavin <-> FMN + ADP  (cytosol_0)
   Genes: kb|g.261680.CDS.618 and kb|g.261680.CDS.618
2. ATP:FMN adenylyltransferase, EC 2.7.7.2
   ATP + FMN -> FAD + PPi  (cytosol_0)
   Genes: kb|g.261680.CDS.618 and kb|g.261680.CDS.618
Subsystem: Riboflavin metabolism

1. Pantoate beta alanine ligase AMP forming, EC 6.3.2.1
   beta-Alanine + ATP + Pantoate -> AMP + PAN + PPi  (cytosol_0)
   Genes: kb|g.261680.CDS.836
Subsystem: beta-Alanine metabolism

1. membrane alanyl aminopeptidase, EC 3.4.13.3
   H2O + Cys-Gly <-> L-Cysteine + Glycine  (cytosol_0)
   Genes: kb|g.261680.CDS.200 or kb|g.261680.CDS.676 or (kb|g.261680.CDS.217 or kb|g.261680.CDS.31)
Subsystem: Glutathione metabolism

1. D-Arabinose-5-phosphate ketol-isomerase, EC 5.3.1.13
   D-Arabinose5-phosphate <-> D-Ribulose5-phosphate  (cytosol_0)
   Genes: kb|g.261680.CDS.814
Subsystem: superpathway of (Kdo)2-lipid A biosynthesis

1. (S)-4-Amino-5-oxopentanoate 4,5-aminomutase, EC 5.4.3.8
   5-Aminolevulinate <-> L-Glutamate1-semialdehyde  (cytosol_0)
   Genes: kb|g.261680.CDS.346
2. Coproporphyrinogen:oxygen oxidoreductase(decarboxylating), EC 1.3.3.3
   2 H+ + CoproporphyrinogenIII + O2 <-> 2 H2O + 2 CO2 + ProtoporphyrinogenIX  (cytosol_0)
   Genes: kb|g.261680.CDS.579
Subsystem: Porphyrin and chlorophyll metabolism

1. D-Fructose 1-phosphate D-glyceraldehyde-3-phosphate-lyase, EC 4.1.2.13
   D-fructose-1-phosphate <-> D-Glyceraldehyde + Glycerone-phosphate  (cytosol_0)
   Genes: kb|g.261680.CDS.774
2. D-Mannitol:NAD+ 2-oxidoreductase, EC 1.1.1.11
   D-Mannitol + NAD <-> H+ + NADH + D-Fructose  (cytosol_0)
   Genes: kb|g.261680.CDS.76
Subsystem: Fructose and mannose metabolism

1. ATP synthase (four protons for one ATP), EC 3.6.3.14
   4 H+ [extracellular_0] + Phosphate [cytosol_0] + ADP [cytosol_0] <-> ATP [cytosol_0] + 3 H+ [cytosol_0] + H2O [cytosol_0]
   Genes: unknown genes and kb|g.261680.CDS.690 and kb|g.261680.CDS.683 and kb|g.261680.CDS.684 and kb|g.261680.CDS.685 and unknown gene and kb|g.261680.CDS.682
Subsystem: ATP biosynthesis

1. ATP:Sedoheptulose 7-phosphate 1-phosphotransferase, EC 2.7.1.11
   Sedoheptulose7-phosphate + ATP <-> ADP + Sedoheptulose 1,7-bisphosphate  (cytosol_0)
   Genes: kb|g.261680.CDS.519
Subsystem: sedoheptulose bisphosphate bypass

1. NADH dehydrogenase (ubiquinone-8 ), EC 1.6.5.3
   H+ + Ubiquinone-8 + NADH -> Ubiquinol-8 + NAD  (cytosol_0)
   Genes: kb|g.261680.CDS.663
Subsystem: aerobic respiration I (cytochrome c)

1. hydrogen-peroxide:hydrogen-peroxide oxidoreductase, EC 1.11.1.6
   2 H2O2 -> 2 H2O + O2  (cytosol_0)
   Genes: kb|g.261680.CDS.897
2. 10-Formyltetrahydrofolate amidohydrolase, EC 3.5.1.10
   10-Formyltetrahydrofolate + H2O -> H+ + Tetrahydrofolate + Formate  (cytosol_0)
   Genes: kb|g.261680.CDS.448
Subsystem: Glyoxylate and dicarboxylate metabolism

1. Sedoheptulose 1,7-bisphosphate D-glyceraldehyde-3-phosphate-lyase, EC 4.1.2.13
   Sedoheptulose 1,7-bisphosphate <-> D-Erythrose4-phosphate + Glycerone-phosphate  (cytosol_0)
   Genes: kb|g.261680.CDS.774
Subsystem: Carbon fixation in photosynthetic organisms

1. Carbonic acid hydro-lyase, EC 4.2.1.1
   H+ + H2CO3 <-> H2O + CO2  (cytosol_0)
   Genes: kb|g.261680.CDS.509
2. carbamate hydro-lyase, EC 4.2.1.104
   2 H+ + Carbamate <-> NH3 + CO2  (cytosol_0)
   Genes: unknown gene
Subsystem: Nitrogen metabolism

1. dihydoorotic acid dehydrogenase (quinone8), EC 1.3.3.1
   Ubiquinone-8 + S-Dihydroorotate -> Ubiquinol-8 + Orotate  (cytosol_0)
   Genes: kb|g.261680.CDS.542 and kb|g.261680.CDS.541
Subsystem: superpathway of histidine, purine, and pyrimidine biosynthesis

1. L-Phenylalanine:2-oxoglutarate aminotransferase, EC 2.6.1.58
   L-Phenylalanine + 2-Oxoglutarate <-> Phenylpyruvate + L-Glutamate  (cytosol_0)
   Genes: kb|g.261680.CDS.599 and unknown gene
Subsystem: Phenylalanine metabolism

1. S-Adenosyl-L-methionine:8-amino-7-oxononanoate aminotransferase, EC 2.6.1.62
   S-Adenosyl-L-methionine + 8-Amino-7-oxononanoate <-> S-Adenosyl-4-methylthio-2-oxobutanoate + 7-8-Diaminononanoate  (cytosol_0)
   Genes: kb|g.261680.CDS.145
Subsystem: Biotin metabolism

1. D-Glyceraldehyde:NAD+ oxidoreductase, EC 1.2.1.3
   H2O + NAD + D-Glyceraldehyde -> 2 H+ + NADH + Glycerate  (cytosol_0)
   Genes: kb|g.261680.CDS.740
Subsystem: Glycerolipid metabolism

1. UDP-N-acetylglucosamine:undecaprenylphosphate N-acetylglucosamine -1-phosphate transferase, EC 2.7.8.33
   UDP-N-acetylglucosamine + Undecaprenylphosphate <-> UMP + Undecaprenyl diphospho N-acetyl-glucosamine  (cytosol_0)
   Genes: kb|g.261680.CDS.693
Subsystem: enterobacterial common antigen biosynthesis

1. Farnesyl diphosphate:Isopentenyl diphosphate farnesyl transferase, EC 2.5.1.-
   Isopentenyldiphosphate + Farnesyldiphosphate -> PPi + trans,trans,cis-Geranylgeranyl diphosphate  (cytosol_0)
   Genes: kb|g.261680.CDS.527 or kb|g.261680.CDS.528
Subsystem: rubber biosynthesis

1. L-2-amino-3-oxobutanoate decarboxylation (spontaneous)
   L-2-Amino-acetoacetate + H+ -> Aminoacetone + CO2  (cytosol_0)
   Genes: unknown gene
Subsystem: aminopropanol phosphate biosynthesis II

1. 2-Aminoadipate 6-semialdehyde, EC 1.4.1.18
   2-Aminoadipate 6-semialdehyde -> delta1-Piperideine-6-L-carboxylate + H+ + H2O  (cytosol_0)
   Genes: unknown gene
Subsystem: Tropane, piperidine and pyridine alkaloid biosynthesis

1. 6-Amino-2-oxohexanoate cyclation
   2-Oxo-6-aminocaproate -> delta1-Piperideine-2-carboxylate + H+ + H2O  (cytosol_0)
   Genes: unknown gene
Subsystem: Lysine degradation